AGORA2 Eubacterium rectale ERR1022482: Ubiquinone and other terpenoid-quinone biosynthesis
Organism: Eubacterium rectale ERR1022482
18 reactions.

1. Chorismate pyruvate lyase (CHRPL), EC 4.1.3.40
   chorismate → 4-hydroxybenzoate + Pyruvate  (cytosol)
   MetaNetX MNXR1161

2. Hydroxybenzoate octaprenyltransferase (HBZOPT), EC 2.5.1.39
   4-hydroxybenzoate + all-trans-Octaprenyl diphosphate → 3-Octaprenyl-4-hydroxybenzoate + Diphosphate  (cytosol)
   MetaNetX MNXR55621

3. Octaprenyl-hydroxybenzoate decarboxylase (OPHBDC), EC 4.1.1.-
   3-Octaprenyl-4-hydroxybenzoate + H+ → 2-Octaprenylphenol + CO2  (cytosol)
   MetaNetX MNXR3978

4. 2-Octaprenylphenol hydroxylase (anaerobic) (OPHHX3)
   2-Octaprenylphenol + 2 ATP + 3 H2O + NAD+ → 2-Octaprenyl-6-hydroxyphenol + 2 ADP + 3 H+ + NADH + 2 phosphate  (cytosol)
   MetaNetX MNXR3981

5. 2-octaprenyl-6-hydroxyphenol methylase (OHPHM), EC 2.1.1.222, 2.1.1.64
   2-Octaprenyl-6-hydroxyphenol + S-Adenosyl-L-methionine → 2-Octaprenyl-6-methoxyphenol + S-Adenosyl-L-homocysteine + H+  (cytosol)
   MetaNetX MNXR3953

6. 2-octaprenyl-6-methoxyphenol hydroxylase (anaerobic) (OMPHHX3), EC 1.14.13.-
   2-Octaprenyl-6-methoxyphenol + 2 ATP + 3 H2O + NAD+ → 2-Octaprenyl-6-methoxy-1,4-benzoquinol + 2 ADP + 3 H+ + NADH + 2 phosphate  (cytosol)

7. 2-Octaprenyl-6-methoxy-benzoquinol methylase (OMBZLM), EC 2.1.1.201
   2-Octaprenyl-6-methoxy-1,4-benzoquinol + S-Adenosyl-L-methionine → 2-Octaprenyl-3-methyl-6-methoxy- 1,4-benzoquinol + S-Adenosyl-L-homocysteine + H+  (cytosol)
   MetaNetX MNXR69584

8. 2-Octaprenyl-3-methyl-6-methoxy-1,4-benzoquinol hydroxylase (anaerobic) (OMMBLHX3), EC 1.14.13.-
   2-Octaprenyl-3-methyl-6-methoxy- 1,4-benzoquinol + 2 ATP + 3 H2O + NAD+ → 2-Octaprenyl-3-methyl-5-hydroxy-6-methoxy-1,4-benzoquinol + 2 ADP + 3 H+ + NADH + 2 phosphate  (cytosol)
   MetaNetX MNXR69587

9. 3-Dimethylubiquinonol 3-methyltransferase (DMQMT), EC 2.1.1.64
   2-Octaprenyl-3-methyl-5-hydroxy-6-methoxy-1,4-benzoquinol + S-Adenosyl-L-methionine → S-Adenosyl-L-homocysteine + H+ + Ubiquinol-8  (cytosol)
   MetaNetX MNXR1632

10. S-adenosylmethione:2-demthylmenaquinone methyltransferase (menaquinone 7), reversed (AMMQT7rev), EC 2.1.1.163
   S-Adenosyl-L-homocysteine + H+ + Menaquinone 7 → 2-Demethylmenaquinone 7 + S-Adenosyl-L-methionine  (cytosol)
   MetaNetX MNXR81103

11. 1,4-dihydroxy-2-naphthoate polyprenyltransferase (DHNAOT7), EC 2.5.1.74
   2-Demethylmenaquinone 7 + CO2 + NADH + Diphosphate → 1,4-Dihydroxy-2-naphthoate + all-trans-Heptaprenyl diphosphate + NAD+  (cytosol)
   MetaNetX MNXR79883

12. 1,4-dihydroxy-2-naphthoate octaprenyltransferase (DHNAOT4), EC 2.5.1.74
   1,4-Dihydroxy-2-naphthoate + H+ + all-trans-Octaprenyl diphosphate → 2-Demethylmenaquinol 8 + CO2 + Diphosphate  (cytosol)
   MetaNetX MNXR55224

13. S-adenosylmethione:2-demthylmenaquinole methyltransferase (menaquinone 8) (AMMQLT8), EC 2.1.1.163
   2-Demethylmenaquinol 8 + S-Adenosyl-L-methionine → S-Adenosyl-L-homocysteine + H+ + Menaquinol 8  (cytosol)
   MetaNetX MNXR710

14. 2 succinyl 6 hydroxy 2 4 cyclohexadiene 1 carboxylate synthase (2S6HCC), EC 4.2.99.20, 2.2.1.9
   2-Oxoglutarate + H+ + Isochorismate ⇌ 2-Succinyl-6-hydroxy-2,4-cyclohexadiene-1-carboxylate + CO2 + Pyruvate  (cytosol)
   MetaNetX MNXR27537

15. O-succinylbenzoate-CoA synthase (SUCBZS), EC 4.2.1.-
   2-Succinyl-6-hydroxy-2,4-cyclohexadiene-1-carboxylate → H2O + o-Succinylbenzoate  (cytosol)
   MetaNetX MNXR4945

16. o-succinylbenzoate-CoA ligase (SUCBZL), EC 6.2.1.26
   ATP + CoA + o-Succinylbenzoate → AMP + Diphosphate + O-Succinylbenzoyl-CoA  (cytosol)
   MetaNetX MNXR4944

17. naphthoate synthase (NPHS), EC 4.1.3.36
   O-Succinylbenzoyl-CoA → CoA + 1,4-Dihydroxy-2-naphthoate  (cytosol)
   MetaNetX MNXR3857

18. isochorismate synthase (ICHORS), EC 5.4.99.6
   chorismate ⇌ Isochorismate  (cytosol)
   MetaNetX MNXR3070